Transport, extracellular in an organism or community that the file does not name
Subsystem of SRR9206387.asm1 (Gibbons-Lab/2021_microbiome_course_data), a genome-scale metabolic model of an organism or community that the file does not name. It holds 39 reactions and 30 genes.
The model file names no subsystems; reactions are grouped by the subsystem or pathway that their identifiers have in BiGG, VMH, KEGG or MetaCyc, so a group may be only a fragment of its pathway.

1. L arabinitol transport via passive diffusion (ABTt)
   L Arabinitol [extracellular space] <=> L Arabinitol [cytosol]

2. Acetaldehyde reversible transport (ACALDt)
   Acetaldehyde [extracellular space] <=> Acetaldehyde [cytosol]
   Genes: none (spontaneous)

3. Transport of N-Acetyl-L-Glutamate, Diffusion (ACGLUtd)
   N-Acetyl-L-glutamate [cytosol] <=> N-Acetyl-L-glutamate [extracellular space]

4. L alanine reversible transport via proton symport (ALAt2r)
   L-Alanine [extracellular space] + H+ [extracellular space] => L-Alanine [cytosol] + H+ [cytosol]
   Genes: k141_72_111

5. Alanine-Sodium symporter (ALAt4)
   L-Alanine [extracellular space] + Sodium [extracellular space] => L-Alanine [cytosol] + Sodium [cytosol]
   Genes: k141_58_293 or k141_72_111 or k141_80_142

6. L arganine reversible transport via proton symport (ARGt2r)
   L-Arginine [extracellular space] + H+ [extracellular space] => L-Arginine [cytosol] + H+ [cytosol]
   Genes: k141_80_142

7. ARGtiDF (ARGt5r)
   L-Arginine [extracellular space] <=> L-Arginine [cytosol]
   Genes: k141_80_142

8. L-asparagine transport in via sodium symport (ASNt4)
   L-Asparagine [extracellular space] + Sodium [extracellular space] => L-Asparagine [cytosol] + Sodium [cytosol]
   Genes: k141_58_293

9. CAATPS
   ATP [cytosol] + 2 Calcium [cytosol] + H2O [cytosol] => ADP [cytosol] + 2 Calcium [extracellular space] + H+ [extracellular space] + Phosphate [cytosol]
   Genes: k141_53_15

10. CO2 transporter via diffusion (CO2t)
   CO2 [extracellular space] <=> CO2 [cytosol]
   Genes: none (spontaneous)

11. Deoxyribose transport via ABC system (DRIBabc)
   ATP [cytosol] + Deoxyribose [extracellular space] + H2O [cytosol] => ADP [cytosol] + Deoxyribose [cytosol] + H+ [cytosol] + Phosphate [cytosol]
   Genes: k141_35_44

12. D lactate transport via proton symport (D_LACt2)
   H+ [extracellular space] + D-Lactate [extracellular space] => H+ [cytosol] + D-Lactate [cytosol]
   Genes: k141_35_68

13. Iron  II  transport (FE2t)
   Fe2+ [extracellular space] => Fe2+ [cytosol]
   Genes: k141_58_141 or k141_63_57 or k141_67_46 or k141_70_85 or k141_72_104

14. Glycoaldehydye reversible transport (GCALDt)
   Glycolaldehyde [extracellular space] <=> Glycolaldehyde [cytosol]

15. D-glucose transport in via proton symport (GLCt2)
   D-Glucose [extracellular space] + H+ [extracellular space] => D-Glucose [cytosol] + H+ [cytosol]
   Genes: k141_57_207 or k141_66_4

16. Glycolate transport via proton symport, reversible (GLYCLTt2r)
   Glycolate [extracellular space] + H+ [extracellular space] => Glycolate [cytosol] + H+ [cytosol]
   Genes: k141_35_68

17. Glycerol transport via channel (GLYCt)
   Glycerol [cytosol] <=> Glycerol [extracellular space]
   Genes: k141_77_134

18. Glycine reversible transport via proton symport (GLYt2r)
   Glycine [extracellular space] + H+ [extracellular space] => Glycine [cytosol] + H+ [cytosol]
   Genes: k141_72_111

19. Glycine transport via sodium symport (GLYt4)
   Glycine [extracellular space] + Sodium [extracellular space] => Glycine [cytosol] + Sodium [cytosol]
   Genes: k141_58_293

20. Guanine transport (GUAt)
   Guanine [extracellular space] <=> Guanine [cytosol]
   Genes: k141_19_66

21. H2O transport via diffusion (H2Ot)
   H2O [extracellular space] <=> H2O [cytosol]
   Genes: k141_57_207 or k141_77_134 (can also be spontaneous)

22. Potassium reversible transport  via proton symport (Kt2r)
   H+ [extracellular space] + Potassium [extracellular space] => H+ [cytosol] + Potassium [cytosol]
   Genes: k141_35_60 or k141_70_106

23. Lactose transport via proton symport (LCTSt)
   H+ [extracellular space] + Lactose [extracellular space] => H+ [cytosol] + Lactose [cytosol]

24. LYStiDF (LYSt5r)
   L-Lysine [extracellular space] <=> L-Lysine [cytosol]
   Genes: k141_80_142

25. L lactate reversible transport via proton symport (L_LACt2r)
   H+ [extracellular space] + L-Lactate [extracellular space] => H+ [cytosol] + L-Lactate [cytosol]
   Genes: k141_35_68

26. D mannose transport in via proton symport (MANt2)
   H+ [extracellular space] + D-Mannose [extracellular space] => H+ [cytosol] + D-Mannose [cytosol]
   Genes: k141_17_7 or k141_53_51 or k141_65_25

27. Sodium proton antiporter  HNA is 11 (NAt3_1)
   H+ [extracellular space] + Sodium [cytosol] => H+ [cytosol] + Sodium [extracellular space]
   Genes: k141_48_67 or k141_70_16 or k141_70_63 or k141_85_34

28. Ammonia reversible transport (NH4t)
   Ammonium [extracellular space] <=> Ammonium [cytosol]
   Genes: k141_48_161

29. NO transport (diffusion) (NOt)
   Nitric oxide [extracellular space] <=> Nitric oxide [cytosol]

30. Octadecenoate  n C181  transport in via uniport (OCDCEAt)
   Octadecenoate (n-C18:1) [extracellular space] <=> Octadecenoate (n-C18:1) [cytosol]

31. Ornithine transport via diffusion (ORNt)
   Ornithine [extracellular space] <=> Ornithine [cytosol]
   Genes: k141_80_142

32. Heme transport (PHEMEt)
   Protoheme [extracellular space] <=> Protoheme [cytosol]

33. L proline reversible transport via proton symport (PROt2r)
   H+ [extracellular space] + L-Proline [extracellular space] => H+ [cytosol] + L-Proline [cytosol]
   Genes: k141_26_157

34. Spermidine transport in via proton antiport (SPMDt3i)
   H+ [extracellular space] + Spermidine [cytosol] => H+ [cytosol] + Spermidine [extracellular space]

35. Succinate transport via proton symport (SUCCt2r)
   H+ [extracellular space] + Succinate [extracellular space] => H+ [cytosol] + Succinate [cytosol]
   Genes: k141_46_93

36. Thymine reversible transport via facilated diffusion (THYMt)
   Thymine [extracellular space] <=> Thymine [cytosol]
   Genes: k141_19_66

37. Uracil transport via facilated diffusion (URAt)
   Uracil [extracellular space] <=> Uracil [cytosol]
   Genes: k141_19_66 or k141_57_109

38. Urea transport via facilitate diffusion (UREAt)
   Urea [extracellular space] <=> Urea [cytosol]
   Genes: k141_1_117 or k141_77_134

39. D xylose reversible transport (XYLt)
   D-Xylose [extracellular space] <=> D-Xylose [cytosol]
   Genes: k141_65_25 or k141_85_22

Genes: k141_72_111, k141_58_293, k141_80_142, k141_53_15, k141_35_44, k141_35_68, k141_58_141, k141_63_57, k141_67_46, k141_70_85, k141_72_104, k141_57_207, k141_66_4, k141_77_134, k141_19_66, k141_35_60, k141_70_106, k141_17_7, k141_53_51, k141_65_25, k141_48_67, k141_70_16, k141_70_63, k141_85_34, k141_48_161, k141_26_157, k141_46_93, k141_57_109, k141_1_117, k141_85_22